Murein Biosynthesis in an organism or community that the file does not name
Subsystem of iAF1260_mutant_delta_f6p_c (SergioPachonDotor/OptKnock-Threonine_Prod), a genome-scale metabolic model of an organism or community that the file does not name. It holds 15 reactions.
The model file names no subsystems; reactions are grouped by the subsystem or pathway that their identifiers have in BiGG, VMH, KEGG or MetaCyc, so a group may be only a fragment of its pathway.

reaction | equation | compartment | EC | gene rule | PMID
MPTG: Murein polymerizing transglycosylase | 2 Undecaprenyl-diphospho-N-acetylmuramoyl-(N-acetylglucosamine)-L-ala-D-glu-meso-2,6-diaminopimeloyl-D-ala-D-ala [cytosol] → 2 H+ [cytosol] + Two linked disacharide pentapeptide murein units (uncrosslinked, middle of chain) [periplasm] + 2 Undecaprenyl diphosphate [cytosol] | several | - | - | -
MCTP1App: Murein crosslinking transpeptidase 1A:(A2pm->D-ala) (periplasm) | Two linked disacharide pentapeptide murein units (uncrosslinked, middle of chain) → D-Alanine + Two disacharide linked murein units, pentapeptide crosslinked tetrapeptide (A2pm->D-ala) (middle of chain) | periplasm | - | - | -
MDDCP1pp: Murein D,D-carboxypeptidase (murein5px4p) (periplasm) | H2O + Two disacharide linked murein units, pentapeptide crosslinked tetrapeptide (A2pm->D-ala) (middle of chain) → D-Alanine + Two disacharide linked murein units, tetrapeptide corsslinked tetrapeptide (A2pm->D-ala) (middle of chain) | periplasm | 3.4.16.4 | - | -
MLDCP1App: Murein L,D-carboxypeptidase (murein5px4p) (periplasm) | H2O + Two disacharide linked murein units, pentapeptide crosslinked tetrapeptide (A2pm->D-ala) (middle of chain) → D-Alanyl-D-alanine + Two disacharide linked murein units, tripeptide crosslinked tetrapeptide (A2pm->D-ala) (middle of chain) | periplasm | 3.4.17.13 | - | -
MCTP1Bpp: Murein crosslinking transpeptidase 1B:(A2pm->A2pm) (periplasm) | Two linked disacharide pentapeptide murein units (uncrosslinked, middle of chain) → D-Alanyl-D-alanine + Two disacharide linked murein units, pentapeptide corsslinked tripeptide (A2pm->A2pm) (middle of chain) | periplasm | - | - | -
MLDCP3App: Murein L,D-carboxypeptidase (murein5px3p) (periplasm) | H2O + Two disacharide linked murein units, pentapeptide corsslinked tripeptide (A2pm->A2pm) (middle of chain) → D-Alanyl-D-alanine + Two disacharide linked murein units, tripeptide crosslinked tripeptide (A2pm->A2pm) (middle of chain) | periplasm | 3.4.17.13 | - | -
MDDCP3pp: Murein D,D-carboxypeptidase (murein5p5p) (periplasm) | H2O + Two linked disacharide pentapeptide murein units (uncrosslinked, middle of chain) → D-Alanine + Two linked disacharide pentapeptide and tetrapeptide murein units (uncrosslinked, middle of chain) | periplasm | 3.4.16.4 | - | -
MDDCP4pp: Murein D,D-carboxypeptidase (murein5p4p) (periplasm) | H2O + Two linked disacharide pentapeptide and tetrapeptide murein units (uncrosslinked, middle of chain) → D-Alanine + Two linked disacharide tetrapeptide murein units (uncrosslinked, middle of chain) | periplasm | 3.4.16.4 | - | -
MLDCP1Bpp: Murein L,D-carboxypeptidase (murein4p4p) (periplasm) | H2O + Two linked disacharide tetrapeptide murein units (uncrosslinked, middle of chain) → D-Alanine + Two linked disacharide tetrapeptide and tripeptide murein units (uncrosslinked, middle of chain) | periplasm | 3.4.17.13 | - | -
MLDCP2Bpp: Murein L,D-carboxypeptidase (murein4p3p) (periplasm) | H2O + Two linked disacharide tetrapeptide and tripeptide murein units (uncrosslinked, middle of chain) → D-Alanine + Two linked disacharide tripeptide murein units (uncrosslinked, middle of chain) | periplasm | 3.4.17.13 | - | -
MLDCP2App: Murein L,D-carboxypeptidase (murein5p5p) (periplasm) | H2O + Two linked disacharide pentapeptide murein units (uncrosslinked, middle of chain) → D-Alanyl-D-alanine + Two linked disacharide pentapeptide and tripeptide murein units (uncrosslinked, middle of chain) | periplasm | 3.4.17.13 | - | -
MDDCP5pp: Murein D,D-carboxypeptidase (murein5p3p) (periplasm) | H2O + Two linked disacharide pentapeptide and tripeptide murein units (uncrosslinked, middle of chain) → D-Alanine + Two linked disacharide tetrapeptide and tripeptide murein units (uncrosslinked, middle of chain) | periplasm | 3.4.16.4 | - | -
MPTG2: Murein polymerizing transglycosylase 2 (three linked units) | Two linked disacharide pentapeptide murein units (uncrosslinked, middle of chain) [periplasm] + Undecaprenyl-diphospho-N-acetylmuramoyl-(N-acetylglucosamine)-L-ala-D-glu-meso-2,6-diaminopimeloyl-D-ala-D-ala [cytosol] → H+ [cytosol] + Three linked disacharide pentapeptide murein units (uncrosslinked, middle of chain) [periplasm] + Undecaprenyl diphosphate [cytosol] | several | - | - | -
MCTP2App: Murein crosslinking transpeptidase 1A:(A2pm->D-ala) (periplasm) | Three linked disacharide pentapeptide murein units (uncrosslinked, middle of chain) → 2 D-Alanine + Three disacharide linked murein units (pentapeptide crosslinked tetrapeptide (A2pm->D-ala) tetrapeptide corsslinked tetrapeptide (A2pm->D-ala)) (middle of chain) | periplasm | - | - | -
MDDCP2pp: Murein D,D-carboxypeptidase (murein5px4px4p) (periplasm) | H2O + Three disacharide linked murein units (pentapeptide crosslinked tetrapeptide (A2pm->D-ala) tetrapeptide corsslinked tetrapeptide (A2pm->D-ala)) (middle of chain) → D-Alanine + Three disacharide linked murein units (tetrapeptide crosslinked tetrapeptide (A2pm->D-ala) & tetrapeptide corsslinked tetrapeptide (A2pm->D-ala)) (middle of chain) | periplasm | 3.4.16.4 | - | -